Pseudomonas aeruginosa PAO1 SEED model (ModelSEED/ProjectNotebooks): Formaldehyde assimilation: Ribulose monophosphate pathway
Organism: Pseudomonas aeruginosa PAO1
7 reactions and 8 genes.

1. D-Glucose-6-phosphate ketol-isomerase (rxn00558), EC 5.3.1.9
   D-glucose-6-phosphate <-> D-fructose-6-phosphate  (cytosol)
   Genes: peg.4730

2. L-Glutamine:D-fructose-6-phosphate aminotransferase (hexose (rxn00555), EC 2.6.1.16
   L-Glutamine + D-fructose-6-phosphate <-> L-Glutamate + D-Glucosamine phosphate  (cytosol)
   Genes: peg.5546

3. beta-D-Glucose 6-phosphate ketol-isomerase (rxn02380), EC 5.3.1.9
   beta-D-Glucose 6-phosphate <-> D-fructose-6-phosphate  (cytosol)
   Genes: peg.4730

4. D-Glucose-6-phosphate:NADP+ 1-oxoreductase (rxn00604), EC 1.1.1.49
   NADP + D-glucose-6-phosphate <-> NADPH + H+ + 6-phospho-D-glucono-1-5-lactone  (cytosol)
   Genes: peg.3183 or peg.5436

5. D-Fructose-1,6-bisphosphate D-glyceraldehyde-3-phosphate-lyase (rxn00786), EC 4.1.2.13
   D-fructose-1,6-bisphosphate <-> Glycerone-phosphate + Glyceraldehyde3-phosphate  (cytosol)
   Genes: peg.556

6. 2-dehydro-3-deoxy-D-gluconate-6-phosphate (rxn03884), EC 4.1.2.14
   2-Keto-3-deoxy-6-phosphogluconate <-> Pyruvate + Glyceraldehyde3-phosphate  (cytosol)
   Genes: peg.3131 or peg.3181

7. 6-Phospho-D-gluconate hydro-lyase (rxn01477), EC 4.2.1.12
   6-Phospho-D-gluconate -> H2O + 2-Keto-3-deoxy-6-phosphogluconate  (cytosol)
   Genes: peg.3194

Genes: peg.4730, peg.3183, peg.5436, peg.556, peg.5546, peg.3194, peg.3131, peg.3181